A KEGG organism pathway
Organism: Thalassospira xiamenensis (Prokaryotes > Bacteria > Alphaproteobacteria > Thalassospira) (part 6 of 9)
Derived from the reference map by orthology, which does not show that the pathway is active here.

[Further reactions]
- Ammonia <=> L-Glutamine. ATP + L-Glutamate + Ammonia <=> ADP + Orthophosphate + L-Glutamine (R00253, EC 6.3.1.2). Catalysed by glutamine synthetase: TH3_01360, TH3_07335, TH3_09105, TH3_10800, TH3_11640.
- (2R)-3-Sulfolactate <=> 3-Sulfopyruvate. (2R)-3-Sulfolactate + NAD+ <=> 3-Sulfopyruvate + NADH + H+ (R07136, EC 1.1.1.37). Catalysed by malate dehydrogenase: TH3_01305.
- Propanoyl-CoA <=> Propenoyl-CoA. Electron-transferring flavoprotein + Propanoyl-CoA <=> Reduced electron-transferring flavoprotein + Propenoyl-CoA (R04432, EC 1.3.8.1). Catalysed by butyryl-CoA dehydrogenase: TH3_18520.
- 3-Oxopropanoate <=> Acetyl-CoA. 3-Oxopropanoate + CoA + NAD+ <=> Acetyl-CoA + CO2 + NADH + H+ (R00705, EC 1.2.1.18, 1.2.1.27). Catalysed by malonate-semialdehyde dehydrogenase (acetylating) / methylmalonate-semialdehyde dehydrogenase: TH3_13800.
- 3-Oxopropanoate <=> Acetyl-CoA. 3-Oxopropanoate + CoA + NADP+ <=> Acetyl-CoA + CO2 + NADPH + H+ (R00706, EC 1.2.1.18). Catalysed by malonate-semialdehyde dehydrogenase (acetylating) / methylmalonate-semialdehyde dehydrogenase: TH3_13800.
- O-Phospho-L-homoserine <=> L-Threonine. O-Phospho-L-homoserine + H2O <=> L-Threonine + Orthophosphate (R01466, EC 4.2.3.1). Catalysed by threonine synthase: TH3_17455.
- 5-Carboxymethyl-2-hydroxymuconate <=> 5-Carboxy-2-oxohept-3-enedioate (R04379, EC 5.3.3.10). Catalysed by 5-carboxymethyl-2-hydroxymuconate isomerase: TH3_00365.
- Acetoacetate <=> (R)-3-Hydroxybutanoate. (R)-3-Hydroxybutanoate + NAD+ <=> Acetoacetate + NADH + H+ (R01361, EC 1.1.1.30). Catalysed by 3-hydroxybutyrate dehydrogenase: TH3_18185.
- 1-Dephospho-KDO2-lipid A <=> 1-PEtN-KDO2-lipid A. Phosphatidylethanolamine + 1-Dephospho-KDO2-lipid A <=> Diacylglycerol + 1-PEtN-KDO2-lipid A (R12202, EC 2.7.8.43). Catalysed by lipid A ethanolaminephosphotransferase: TH3_07615.
- 4'-Dephosphorylated 1-PEtN-KDO-lipid A <=> H. pylori KDO-lipid A. 4'-Dephosphorylated 1-PEtN-KDO-lipid A + H2O <=> H. pylori KDO-lipid A + (R)-3-(Tetradecanoyloxy)hexadecanoic acid (R12204, EC 3.1.1.-). Catalysed by lipid A 3-O-deacylase: TH3_15550.
- 3-Aminopropanal <=> beta-Alanine. 3-Aminopropanal + NAD+ + H2O <=> beta-Alanine + NADH + H+ (R00904, EC 1.2.1.3). Catalysed by aldehyde dehydrogenase (NAD+): TH3_10130, TH3_17320.
- 1D-myo-Inositol 3-phosphate <=> myo-Inositol. 1D-myo-Inositol 3-phosphate + H2O <=> myo-Inositol + Orthophosphate (R01187, EC 3.1.3.25). Catalysed by myo-inositol-1(or 4)-monophosphatase: TH3_04675, TH3_07065.
- Agmatine <=> Putrescine. Agmatine + H2O <=> Putrescine + Urea (R01157, EC 3.5.3.11). Catalysed by agmatinase: TH3_03525, TH3_10785.
- N4-Acetylaminobutanal <=> 4-Acetamidobutanoate. N4-Acetylaminobutanal + NAD+ + H2O <=> 4-Acetamidobutanoate + NADH + H+ (R05050, EC 1.2.1.3). Catalysed by aldehyde dehydrogenase (NAD+): TH3_10130, TH3_17320.
- gamma-L-Glutamylputrescine <=> gamma-Glutamyl-gamma-aminobutyraldehyde. gamma-L-Glutamylputrescine + H2O + Oxygen <=> gamma-Glutamyl-gamma-aminobutyraldehyde + Ammonia + Hydrogen peroxide (R07415, EC 1.4.3.-). Catalysed by gamma-glutamylputrescine oxidase: TH3_10825.
- 2-Oxo-2,3-dihydrofuran-5-acetate <=> 3-Oxoadipate. 2-Oxo-2,3-dihydrofuran-5-acetate + H2O <=> 3-Oxoadipate (R02991, EC 3.1.1.24). Catalysed by 3-oxoadipate enol-lactonase: TH3_11075.
- 1-Acyl-sn-glycerol 3-phosphate <=> Phosphatidate. Phosphatidate + CoA <=> 1-Acyl-sn-glycerol 3-phosphate + Acyl-CoA (R02241, EC 2.3.1.51). Catalysed by 1-acyl-sn-glycerol-3-phosphate acyltransferase: TH3_17745.
- (S)-1-Pyrroline-5-carboxylate <=> L-Proline. L-Proline + NAD+ <=> (S)-1-Pyrroline-5-carboxylate + NADH + H+ (R01248, EC 1.5.1.2). Catalysed by pyrroline-5-carboxylate reductase: TH3_16575.
- 3-(Methylthio)propanoyl-CoA <=> 3-(Methylthio)acryloyl-CoA. 3-(Methylthio)propanoyl-CoA + Acceptor <=> 3-(Methylthio)acryloyl-CoA + Reduced acceptor (R11130, EC 1.3.99.41). Catalysed by 3-(methylsulfanyl)propanoyl-CoA dehydrogenase: TH3_12235, TH3_19305.
- Prephenate <=> Phenylpyruvate. Prephenate <=> Phenylpyruvate + H2O + CO2 (R01373, EC 4.2.1.51). Catalysed by prephenate dehydratase: TH3_18570; chorismate mutase / prephenate dehydratase: TH3_17775.
- Phenylpyruvate <=> L-Phenylalanine. L-Phenylalanine + 2-Oxoglutarate <=> Phenylpyruvate + L-Glutamate (R00694, EC 2.6.1.1, 2.6.1.9). Catalysed by aspartate aminotransferase: TH3_16445; histidinol-phosphate aminotransferase: TH3_17770.
- L-Arogenate <=> L-Tyrosine. L-Arogenate + NAD+ <=> L-Tyrosine + CO2 + NADH + H+ (R00732, EC 1.3.1.43). Catalysed by cyclohexadieny/prephenate dehydrogenase: TH3_17765.
- Siroheme <=> 12,18-Didecarboxysiroheme. Siroheme <=> 12,18-Didecarboxysiroheme + 2 CO2 (R12000, EC 4.1.1.111). Catalysed by siroheme decarboxylase: TH3_16180, TH3_16190.
- L-Arogenate <=> L-Phenylalanine. L-Arogenate <=> L-Phenylalanine + H2O + CO2 (R00691, EC 4.2.1.51). Catalysed by prephenate dehydratase: TH3_18570; chorismate mutase / prephenate dehydratase: TH3_17775.
- N-Acetyl-D-glucosamine <=> N-Acetyl-D-glucosamine 6-phosphate. ATP + N-Acetyl-D-glucosamine <=> ADP + N-Acetyl-D-glucosamine 6-phosphate (R01201, EC 2.7.1.59). Catalysed by N-acetylglucosamine kinase: TH3_17445.
- L-Ornithine <=> Putrescine. L-Ornithine <=> Putrescine + CO2 (R00670, EC 4.1.1.17). Catalysed by ornithine decarboxylase: TH3_10125, TH3_13520.
- D-Arginine <=> 5-Guanidino-2-oxopentanoate. D-Arginine + Acceptor + H2O <=> 5-Guanidino-2-oxopentanoate + Ammonia + Reduced acceptor (R11018, EC 1.4.99.6). Catalysed by D-arginine dehydrogenase: TH3_10910.
- GDP-4-dehydro-6-deoxy-D-mannose <=> GDP-L-fucose. GDP-L-fucose + NADP+ <=> GDP-4-dehydro-6-deoxy-D-mannose + NADPH + H+ (R05692, EC 1.1.1.271). Catalysed by GDP-L-fucose synthase: TH3_00080.
- UDP-N-acetyl-alpha-D-glucosamine <=> UDP-N-acetyl-D-mannosamine (R00420, EC 5.1.3.14). Catalysed by UDP-N-acetylglucosamine 2-epimerase (non-hydrolysing): TH3_13320.
- Hexadecanoic acid <=> Palmitoyl-CoA. ATP + Hexadecanoic acid + CoA <=> AMP + Palmitoyl-CoA + Diphosphate (R01280, EC 6.2.1.3). Catalysed by long-chain-fatty-acid---CoA ligase: TH3_14720, TH3_17185, TH3_19285.
- Ubiquinone + NADH + H+ => Ubiquinol + NAD+. Ubiquinone + NADH + H+ + 4 H+ <=> Ubiquinol + NAD+ + 4 H+ (R11945, EC 7.1.1.2). Catalysed by NADH-quinone oxidoreductase subunit A: TH3_10635; NADH-quinone oxidoreductase subunit B: TH3_10630; NADH-quinone oxidoreductase subunit C: TH3_10625; NADH-quinone oxidoreductase subunit D: TH3_10620; NADH-quinone oxidoreductase subunit F: TH3_10610; NADH-quinone oxidoreductase subunit G: TH3_10605; NADH-quinone oxidoreductase subunit H: TH3_10600; NADH-quinone oxidoreductase subunit I: TH3_10595; NADH-quinone oxidoreductase subunit J: TH3_10590; NADH-quinone oxidoreductase subunit K: TH3_10585; NADH-quinone oxidoreductase subunit L: TH3_10580; NADH-quinone oxidoreductase subunit M: TH3_10575; NADH-quinone oxidoreductase subunit N: TH3_10570; NADH dehydrogenase (ubiquinone) flavoprotein 2: TH3_10615.
- D-Ribose 5-phosphate <=> 5-Phospho-alpha-D-ribose 1-diphosphate. ATP + D-Ribose 5-phosphate <=> AMP + 5-Phospho-alpha-D-ribose 1-diphosphate (R01049, EC 2.7.6.1). Catalysed by ribose-phosphate pyrophosphokinase: TH3_16535.
- 2-Oxoadipate <=> Glutaryl-CoA. 2-Oxoadipate + CoA + NAD+ <=> Glutaryl-CoA + CO2 + NADH + H+ (R01933, EC 1.2.1.-). Catalysed by dihydrolipoyl dehydrogenase: TH3_01280, TH3_10310; 2-oxoglutarate dehydrogenase E2 component (dihydrolipoamide succinyltransferase): TH3_01285.
- 3-Dehydroshikimate <=> 3,4-Dihydroxybenzoate. 3-Dehydroshikimate <=> 3,4-Dihydroxybenzoate + H2O (R01627, EC 4.2.1.118). Catalysed by 3-dehydroshikimate dehydratase: TH3_00460.
- Malonyl-[acyl-carrier protein] + Hexadecanoyl-[acp] <=> 3-Oxostearoyl-[acp]. Hexadecanoyl-[acp] + Malonyl-[acyl-carrier protein] <=> 3-Oxostearoyl-[acp] + Acyl-carrier protein + CO2 (R07762, EC 2.3.1.179, 2.3.1.41). Catalysed by 3-oxoacyl-[acyl-carrier-protein] synthase I: TH3_13970; 3-oxoacyl-[acyl-carrier-protein] synthase II: TH3_12290, TH3_13985.
- 3-Oxostearoyl-[acp] <=> (3R)-3-Hydroxyoctadecanoyl-[acyl-carrier protein]. 3-Oxostearoyl-[acp] + NADPH + H+ <=> (3R)-3-Hydroxyoctadecanoyl-[acyl-carrier protein] + NADP+ (R07763, EC 1.1.1.100). Catalysed by 3-oxoacyl-[acyl-carrier protein] reductase: TH3_12300, TH3_12925, TH3_13980, TH3_20185.
- (3R)-3-Hydroxyoctadecanoyl-[acyl-carrier protein] <=> (2E)-Octadecenoyl-[acp]. (3R)-3-Hydroxyoctadecanoyl-[acyl-carrier protein] <=> (2E)-Octadecenoyl-[acp] + H2O (R07764, EC 2.3.1.-, 4.2.1.-). Catalysed by 3-hydroxyacyl-[acyl-carrier-protein] dehydratase: TH3_10455.
- (2E)-Octadecenoyl-[acp] <=> Octadecanoyl-[acyl-carrier protein]. (2E)-Octadecenoyl-[acp] + NADH + H+ <=> Octadecanoyl-[acyl-carrier protein] + NAD+ (R07765, EC 1.3.1.9). Catalysed by enoyl-[acyl-carrier protein] reductase I: TH3_06685, TH3_18910; enoyl-[acyl-carrier protein] reductase II: TH3_14790.
- Retinol <=> Retinal. Retinol + NAD+ <=> Retinal + NADH + H+ (R02124, EC 1.1.1.1). Catalysed by S-(hydroxymethyl)glutathione dehydrogenase / alcohol dehydrogenase: TH3_18205; alcohol dehydrogenase, propanol-preferring: TH3_11895.
- CoA <=> Acyl-carrier protein. CoA + Apo-[acyl-carrier protein] <=> Adenosine 3',5'-bisphosphate + Acyl-carrier protein (R01625, EC 2.7.8.7, 2.7.8.-). Catalysed by holo-[acyl-carrier protein] synthase: acpS (TH3_10205); 4'-phosphopantetheinyl transferase: TH3_13825, TH3_13895.
- Pantetheine 4'-phosphate <=> Dephospho-CoA. Dephospho-CoA + H2O <=> Pantetheine 4'-phosphate + AMP (R03036, EC 3.6.1.9). Catalysed by nucleoside triphosphate diphosphatase: TH3_09865.
- Acetyl-CoA <=> Malonyl-CoA. Malonyl-CoA <=> Acetyl-CoA + CO2 (R00233, EC 4.1.1.9). Catalysed by malonyl-CoA decarboxylase: TH3_06620.
- Acetoacetyl-CoA <=> Acetoacetate. ATP + Acetoacetate + CoA <=> AMP + Diphosphate + Acetoacetyl-CoA (R01357, EC 6.2.1.16). Catalysed by acetoacetyl-CoA synthetase: TH3_09235.
- Acetoacetyl-CoA <=> (S)-3-Hydroxybutanoyl-CoA. (S)-3-Hydroxybutanoyl-CoA + NADP+ <=> Acetoacetyl-CoA + NADPH + H+ (R01976, EC 1.1.1.157). Catalysed by 3-hydroxybutyryl-CoA dehydrogenase: TH3_17670.
- (R)-3-Hydroxybutanoyl-CoA <=> Poly-beta-hydroxybutyrate. n (R)-3-Hydroxybutanoyl-CoA <=> Poly-beta-hydroxybutyrate + n CoA (R04254, EC 2.3.1.304). Catalysed by poly[(R)-3-hydroxyalkanoate] polymerase subunit PhaC: TH3_08020, TH3_16770.
- Poly-beta-hydroxybutyrate <=> (R)-3-((R)-3-Hydroxybutanoyloxy)butanoate. Poly-beta-hydroxybutyrate + H2O <=> Poly[(R)-3-hydroxybutanoate]x + (R)-3-((R)-3-Hydroxybutanoyloxy)butanoate (R05118, EC 3.1.1.75). Catalysed by poly(3-hydroxybutyrate) depolymerase: TH3_05700.
- 3-Oxopropanoate <=> beta-Alanine. L-Alanine + 3-Oxopropanoate <=> Pyruvate + beta-Alanine (R00907, EC 2.6.1.18). Catalysed by beta-alanine--pyruvate transaminase: TH3_13435.
- Propanoyl-CoA <=> Propanoyl phosphate. Propanoyl-CoA + Orthophosphate <=> Propanoyl phosphate + CoA (R00921, EC 2.3.1.8). Catalysed by phosphate acetyltransferase: TH3_14385.
- Methylmalonate <=> (R)-Methylmalonyl-CoA. Methylmalonate + CoA + ATP <=> (R)-Methylmalonyl-CoA + AMP + Diphosphate (R03383, EC 6.2.1.-). Catalysed by malonyl-CoA/methylmalonyl-CoA synthetase: TH3_06615, TH3_10120.
- Propanoyl-CoA <=> 2-Methylacetoacetyl-CoA. Propanoyl-CoA + Acetyl-CoA <=> CoA + 2-Methylacetoacetyl-CoA (R00927, EC 2.3.1.16). Catalysed by acetyl-CoA acyltransferase: TH3_19295.
- 2,5-Dichloro-4-oxohex-2-enedioate <=> 2,5-Dichloro-carboxymethylenebut-2-en-4-olide. 2,5-Dichloro-carboxymethylenebut-2-en-4-olide + H2O <=> 2,5-Dichloro-4-oxohex-2-enedioate (R06835, EC 3.1.1.45). Catalysed by carboxymethylenebutenolidase: TH3_05045, TH3_06185, TH3_13655.
- L-Glutamate <=> L-Glutamine. L-Glutamine + H2O <=> L-Glutamate + Ammonia (R00256, EC 3.5.1.2, 6.3.5.5). Catalysed by glutaminase: TH3_07775; carbamoyl-phosphate synthase large subunit: TH3_16340; carbamoyl-phosphate synthase small subunit: TH3_16335; phosphoribosylformylglycinamidine synthase subunit PurQ / glutaminase: TH3_15075.
- 2-Oxoglutarate <=> L-Glutamate. 2 L-Glutamate + NADP+ <=> L-Glutamine + 2-Oxoglutarate + NADPH + H+ (R00114, EC 1.4.1.13). Catalysed by glutamate synthase (NADPH) large chain: TH3_17955; glutamate synthase (NADPH) small chain: TH3_17960.
- L-Glutamate <=> (S)-1-Pyrroline-5-carboxylate. (S)-1-Pyrroline-5-carboxylate + NAD+ + 2 H2O <=> L-Glutamate + NADH + H+ (R00707, EC 1.2.1.88). Catalysed by RHH-type transcriptional regulator, proline utilization regulon repressor / proline dehydrogenase / delta 1-pyrroline-5-carboxylate dehydrogenase: TH3_12130.
- 2-Oxoglutarate <=> L-Glutamate. L-Glutamate + NAD+ + H2O <=> 2-Oxoglutarate + Ammonia + NADH + H+ (R00243, EC 1.4.1.2). Catalysed by glutamate dehydrogenase: TH3_18905.
- Glyoxylate <=> Glycolate. Glycolate + NADP+ <=> Glyoxylate + NADPH + H+ (R00465, EC 1.1.1.79). Catalysed by glyoxylate/hydroxypyruvate reductase: TH3_20195.
- (4R)-4-Hydroxy-2-oxoglutarate <=> L-erythro-4-Hydroxyglutamate. L-erythro-4-Hydroxyglutamate + 2-Oxoglutarate <=> (4R)-4-Hydroxy-2-oxoglutarate + L-Glutamate (R05052, EC 2.6.1.1). Catalysed by aspartate aminotransferase: TH3_16445.
- L-erythro-4-Hydroxyglutamate <=> L-1-Pyrroline-3-hydroxy-5-carboxylate. L-1-Pyrroline-3-hydroxy-5-carboxylate + NAD+ + 2 H2O <=> L-erythro-4-Hydroxyglutamate + NADH + H+ (R04444, EC 1.2.1.88). Catalysed by RHH-type transcriptional regulator, proline utilization regulon repressor / proline dehydrogenase / delta 1-pyrroline-5-carboxylate dehydrogenase: TH3_12130.
- L-erythro-4-Hydroxyglutamate <=> L-1-Pyrroline-3-hydroxy-5-carboxylate. L-1-Pyrroline-3-hydroxy-5-carboxylate + NADP+ + 2 H2O <=> L-erythro-4-Hydroxyglutamate + NADPH + H+ (R04445, EC 1.2.1.88). Catalysed by RHH-type transcriptional regulator, proline utilization regulon repressor / proline dehydrogenase / delta 1-pyrroline-5-carboxylate dehydrogenase: TH3_12130.
- L-erythro-4-Hydroxyglutamate <=> L-4-Hydroxyglutamate semialdehyde. L-erythro-4-Hydroxyglutamate + NADH + H+ <=> L-4-Hydroxyglutamate semialdehyde + NAD+ + H2O (R05051, EC 1.2.1.88). Catalysed by RHH-type transcriptional regulator, proline utilization regulon repressor / proline dehydrogenase / delta 1-pyrroline-5-carboxylate dehydrogenase: TH3_12130.
- (4R)-4-Hydroxy-2-oxoglutarate <=> L-erythro-4-Hydroxyglutamate. D-Aspartate + (4R)-4-Hydroxy-2-oxoglutarate <=> Oxaloacetate + L-erythro-4-Hydroxyglutamate (R05053, EC 2.6.1.21). Catalysed by D-alanine transaminase: TH3_04990.
- Glyoxylate <=> Glycolate. Glycolate + Acceptor <=> Glyoxylate + Reduced acceptor (R00476, EC 1.1.99.14). Catalysed by glycolate dehydrogenase FAD-linked subunit: TH3_17890; glycolate dehydrogenase FAD-binding subunit: TH3_17885; glycolate dehydrogenase iron-sulfur subunit: TH3_17880.
- Glycine <=> L-Threonine. L-Threonine <=> Glycine + Acetaldehyde (R00751, EC 4.1.2.48). Catalysed by threonine aldolase: TH3_03280, TH3_03285.
- Ammonia <=> Hydroxylamine. Ammonia + NAD+ + H2O <=> Hydroxylamine + NADH + H+ (R00143, EC 1.7.99.1). Catalysed by nitrite reductase (NO-forming) / hydroxylamine reductase: TH3_16160.
- Pyruvate <=> (S)-Lactate. (S)-Lactate + 2 Ferricytochrome c <=> Pyruvate + 2 Ferrocytochrome c + 2 H+ (R00196, EC 1.1.2.3). Catalysed by L-lactate dehydrogenase (cytochrome): TH3_07955.
- Acetate <=> Acetyl adenylate. ATP + Acetate <=> Diphosphate + Acetyl adenylate (R00316, EC 6.2.1.1). Catalysed by acetyl-CoA synthetase: TH3_00255, TH3_18865.
- Acetyl adenylate <=> Acetyl-CoA. Acetyl adenylate + CoA <=> AMP + Acetyl-CoA (R00236, EC 6.2.1.1). Catalysed by acetyl-CoA synthetase: TH3_00255, TH3_18865.
- Acetaldehyde <=> Acetate. Acetaldehyde + NAD+ + H2O <=> Acetate + NADH + H+ (R00710, EC 1.2.1.3). Catalysed by aldehyde dehydrogenase (NAD+): TH3_10130, TH3_17320.
- Acetaldehyde <=> Acetate. Acetaldehyde + NADP+ + H2O <=> Acetate + NADPH + H+ (R00711, EC 1.2.1.-). Catalysed by aldehyde dehydrogenase: TH3_12700.
- Methylphosphonate <=> alpha-D-Ribose 1-methylphosphonate 5-triphosphate. ATP + Methylphosphonate <=> alpha-D-Ribose 1-methylphosphonate 5-triphosphate + Adenine (R10185, EC 2.7.8.37). Catalysed by alpha-D-ribose 1-methylphosphonate 5-triphosphate synthase subunit PhnL: TH3_01075; alpha-D-ribose 1-methylphosphonate 5-triphosphate synthase subunit PhnI: TH3_01090; alpha-D-ribose 1-methylphosphonate 5-triphosphate synthase subunit PhnH: TH3_01095; alpha-D-ribose 1-methylphosphonate 5-triphosphate synthase subunit PhnG: TH3_01100.
- alpha-D-Ribose 1-methylphosphonate 5-triphosphate <=> alpha-D-Ribose 1-methylphosphonate 5-phosphate. alpha-D-Ribose 1-methylphosphonate 5-triphosphate + H2O <=> alpha-D-Ribose 1-methylphosphonate 5-phosphate + Diphosphate (R10186, EC 3.6.1.63). Catalysed by alpha-D-ribose 1-methylphosphonate 5-triphosphate diphosphatase: TH3_01070.
- alpha-D-Ribose 1-methylphosphonate 5-phosphate <=> alpha-D-Ribose 1,2-cyclic phosphate 5-phosphate. alpha-D-Ribose 1-methylphosphonate 5-phosphate + S-Adenosyl-L-methionine + Reduced acceptor <=> alpha-D-Ribose 1,2-cyclic phosphate 5-phosphate + Methane + L-Methionine + 5'-Deoxyadenosine + Acceptor (R10204, EC 4.7.1.1). Catalysed by alpha-D-ribose 1-methylphosphonate 5-phosphate C-P lyase: TH3_01085.
- alpha-D-Ribose 1,2-cyclic phosphate 5-phosphate <=> D-Ribose 1,5-bisphosphate. alpha-D-Ribose 1,2-cyclic phosphate 5-phosphate + H2O <=> D-Ribose 1,5-bisphosphate (R10205, EC 3.1.4.55). Catalysed by phosphoribosyl 1,2-cyclic phosphate phosphodiesterase: TH3_09835.
- D-Ribose 1,5-bisphosphate <=> 5-Phospho-alpha-D-ribose 1-diphosphate. D-Ribose 1,5-bisphosphate + ATP <=> 5-Phospho-alpha-D-ribose 1-diphosphate + ADP (R06836, EC 2.7.4.23). Catalysed by ribose 1,5-bisphosphokinase: TH3_01065.
- Pyruvate <=> (R)-Lactate. (R)-Lactate + 2 Ferricytochrome c <=> Pyruvate + 2 Ferrocytochrome c + 2 H+ (R00197, EC 1.1.2.4). Catalysed by D-lactate dehydrogenase (cytochrome): TH3_15565.
- Acetyl phosphate <=> Acetate. Acetyl phosphate + H2O <=> Acetate + Orthophosphate (R00317, EC 3.6.1.7). Catalysed by acylphosphatase: TH3_06245.
- Pyruvate <=> Acetyl-CoA. Pyruvate + CoA + NAD+ <=> Acetyl-CoA + CO2 + NADH + H+ (R00209, EC 1.2.1.104). Catalysed by pyruvate dehydrogenase E1 component subunit alpha: TH3_10325; pyruvate dehydrogenase E1 component subunit beta: TH3_10320; pyruvate dehydrogenase E1 component: TH3_18165; dihydrolipoyl dehydrogenase: TH3_01280, TH3_10310; pyruvate dehydrogenase E2 component (dihydrolipoyllysine-residue acetyltransferase): TH3_10315.
- Pyruvate <=> (S)-Lactate. (S)-Lactate + NAD+ <=> Pyruvate + NADH + H+ (R00703, EC 1.1.1.27). Catalysed by L-lactate dehydrogenase: TH3_01010.
- Pyruvate <=> L-Cysteine. L-Cysteine + H2O <=> Hydrogen sulfide + Pyruvate + Ammonia (R00782, EC 4.4.1.13). Catalysed by cysteine-S-conjugate beta-lyase: TH3_08350.
- L-Cystine <=> Thiocysteine. L-Cystine + H2O <=> Pyruvate + Ammonia + Thiocysteine (R02408, EC 4.4.1.13). Catalysed by cysteine-S-conjugate beta-lyase: TH3_08350.
- L-Cysteate <=> 3-Sulfopyruvate. L-Cysteate + 2-Oxoglutarate <=> 3-Sulfopyruvate + L-Glutamate (R02433, EC 2.6.1.1). Catalysed by aspartate aminotransferase: TH3_16445.
- Pyruvate <=> D-Alanine. D-Alanine + 2-Oxoglutarate <=> Pyruvate + D-Glutamate (R01148, EC 2.6.1.21). Catalysed by D-alanine transaminase: TH3_04990.
- D-Alanine <=> D-Alanyl-D-alanine. ATP + 2 D-Alanine <=> ADP + Orthophosphate + D-Alanyl-D-alanine (R01150, EC 6.3.2.4). Catalysed by D-alanine-D-alanine ligase: TH3_14260, TH3_15835.
- Pyruvate <=> D-Alanine. D-Amino acid + Pyruvate <=> 2-Oxo acid + D-Alanine (R01344, EC 2.6.1.21). Catalysed by D-alanine transaminase: TH3_04990.
- Pyruvate <=> Mercaptopyruvate. Mercaptopyruvate + Thioredoxin <=> Hydrogen sulfide + Pyruvate + Thioredoxin disulfide (R03105, EC 2.8.1.2). Catalysed by thiosulfate/3-mercaptopyruvate sulfurtransferase: TH3_05130, TH3_08375.
- 3-Sulfinylpyruvate <=> 3-Sulfino-L-alanine. 3-Sulfino-L-alanine + 2-Oxoglutarate <=> 3-Sulfinylpyruvate + L-Glutamate (R02619, EC 2.6.1.1). Catalysed by aspartate aminotransferase: TH3_16445.
- L-Cysteine + [Enzyme]-cysteine <=> [Enzyme]-S-sulfanylcysteine. [Enzyme]-cysteine + L-Cysteine <=> [Enzyme]-S-sulfanylcysteine + L-Alanine (R07460, EC 2.8.1.7). Catalysed by cysteine desulfurase: TH3_11830, TH3_11835.
- Mercaptopyruvate <=> L-Cysteine. L-Cysteine + 2-Oxoglutarate <=> Mercaptopyruvate + Glutamate (R00896, EC 2.6.1.1). Catalysed by aspartate aminotransferase: TH3_16445.
- Phosphoenolpyruvate <=> Pyruvate. Nucleoside triphosphate + Pyruvate <=> NDP + Phosphoenolpyruvate (R02320, EC 2.7.1.40). Catalysed by pyruvate kinase: TH3_07860.
- Oxaloacetate <=> L-Aspartate. L-Aspartate + H2O + Oxygen <=> Oxaloacetate + Ammonia + Hydrogen peroxide (R00357, EC 1.4.3.16). Catalysed by L-aspartate oxidase: TH3_01905.
- Glyoxylate <=> Glycolate. Glycolate + NAD+ <=> Glyoxylate + NADH + H+ (R00717, EC 1.1.1.26). Catalysed by glyoxylate reductase: TH3_02765.
- 2-Oxoglutarate <=> Succinyl-CoA. 2-Oxoglutarate + CoA + NAD+ <=> Succinyl-CoA + CO2 + NADH + H+ (R08549, EC 1.2.1.105). Catalysed by 2-oxoglutarate dehydrogenase E1 component: sucA; dihydrolipoyl dehydrogenase: TH3_01280, TH3_10310; 2-oxoglutarate dehydrogenase E2 component (dihydrolipoamide succinyltransferase): TH3_01285.
- D-Glutamate <=> D-Glutamine. D-Glutamine + H2O <=> D-Glutamate + Ammonia (R01579, EC 3.5.1.2). Catalysed by glutaminase: TH3_07775; phosphoribosylformylglycinamidine synthase subunit PurQ / glutaminase: TH3_15075.
- 2-Methylpropanoyl-CoA <=> 2-Methylprop-2-enoyl-CoA. 2-Methylpropanoyl-CoA + Acceptor <=> 2-Methylprop-2-enoyl-CoA + Reduced acceptor (R02661, EC 1.3.8.1, 1.3.8.7). Catalysed by butyryl-CoA dehydrogenase: TH3_18520; acyl-CoA dehydrogenase: TH3_14040.
- 2-Methylprop-2-enoyl-CoA <=> (S)-3-Hydroxyisobutyryl-CoA. 2-Methylprop-2-enoyl-CoA + H2O <=> (S)-3-Hydroxyisobutyryl-CoA (R04224, EC 4.2.1.17). Catalysed by enoyl-CoA hydratase: TH3_20885.
- (S)-3-Hydroxyisobutyrate <=> (S)-Methylmalonate semialdehyde. (S)-3-Hydroxyisobutyrate + NAD+ <=> (S)-Methylmalonate semialdehyde + NADH + H+ (R05066, EC 1.1.1.31). Catalysed by 3-hydroxyisobutyrate dehydrogenase: TH3_08015, TH3_10070, TH3_12225, TH3_17325.
- (S)-Methylmalonate semialdehyde <=> Propanoyl-CoA. (S)-Methylmalonate semialdehyde + CoA + NAD+ <=> Propanoyl-CoA + CO2 + NADH + H+ (R00935, EC 1.2.1.27). Catalysed by malonate-semialdehyde dehydrogenase (acetylating) / methylmalonate-semialdehyde dehydrogenase: TH3_13800.
- (S)-Methylmalonate semialdehyde <=> Methylmalonate. (S)-Methylmalonate semialdehyde + NAD+ + H2O <=> Methylmalonate + NADH + H+ (R03869, EC 1.2.1.3). Catalysed by aldehyde dehydrogenase (NAD+): TH3_10130, TH3_17320.
- (S)-Methylmalonate semialdehyde <=> L-3-Aminoisobutanoate. L-Alanine + (S)-Methylmalonate semialdehyde <=> Pyruvate + L-3-Aminoisobutanoate (R04187, EC 2.6.1.18). Catalysed by beta-alanine--pyruvate transaminase: TH3_13435.
- (9Z,12Z,15Z)-Octadecatrienoic acid <=> Phosphatidylcholine. Phosphatidylcholine + H2O <=> 2-Acyl-sn-glycero-3-phosphocholine + (9Z,12Z,15Z)-Octadecatrienoic acid (R07860, EC 3.1.1.32). Catalysed by cGAMP-activated phospholipase: TH3_17410.
- D-Phenylalanine <=> Phenylpyruvate. D-Phenylalanine + H2O + Quinone <=> Phenylpyruvate + Ammonia + Hydroquinone (R01374, EC 1.4.5.1). Catalysed by D-amino-acid dehydrogenase: TH3_10680.
- Phenylpyruvate <=> 2-Hydroxyphenylacetate. Phenylpyruvate + Oxygen <=> 2-Hydroxyphenylacetate + CO2 (R01372, EC 1.13.11.27). Catalysed by 4-hydroxyphenylpyruvate dioxygenase: TH3_02405.
- D-Phenylalanine <=> Phenylpyruvate. D-Phenylalanine + 2-Oxoglutarate <=> Phenylpyruvate + D-Glutamate (R01582, EC 2.6.1.21). Catalysed by D-alanine transaminase: TH3_04990.
- 3-Fumarylpyruvate <=> Fumarate + Pyruvate. 3-Fumarylpyruvate + H2O <=> Fumarate + Pyruvate (R01085, EC 3.7.1.20). Catalysed by fumarylpyruvate hydrolase: TH3_02775.
- L-Phenylalanine <=> 2-Phenylacetamide. L-Phenylalanine + Oxygen <=> 2-Phenylacetamide + CO2 (R00698, EC 1.11.1.21). Catalysed by catalase-peroxidase: TH3_01005.
- L-Phenylalanine <=> L-Tyrosine. Tetrahydrobiopterin + L-Phenylalanine + Oxygen <=> Dihydrobiopterin + L-Tyrosine + H2O (R01795, EC 1.14.16.1). Catalysed by phenylalanine-4-hydroxylase: TH3_18080.
- Mandelonitrile <=> Prunasin. Prunasin + H2O <=> Mandelonitrile + D-Glucose (R02558, EC 3.2.1.21). Catalysed by beta-glucosidase: TH3_20330.
- Prunasin <=> Amygdalin. Prunasin + D-Glucose <=> Amygdalin + H2O (R02985, EC 3.2.1.21). Catalysed by beta-glucosidase: TH3_20330.
- Quercetin <=> Isoquercitrin. Isoquercitrin + H2O <=> Quercetin + beta-D-Glucose (R13065, EC 3.2.1.21). Catalysed by beta-glucosidase: TH3_20330.
- 4-Hydroxy-3-methoxy-benzaldehyde <=> Vanillate. 4-Hydroxy-3-methoxy-benzaldehyde + NAD+ + H2O <=> Vanillate + NADH + H+ (R05699, EC 1.2.1.67). Catalysed by vanillin dehydrogenase: TH3_05185.
- 4-Coumaryl alcohol <=> p-Hydroxyphenyl lignin (R04007, EC 1.11.1.21). Catalysed by catalase-peroxidase: TH3_01005.
- Coniferyl alcohol <=> Guaiacyl lignin (R02596, EC 1.11.1.21). Catalysed by catalase-peroxidase: TH3_01005.
- Sinapyl alcohol <=> Syringyl lignin (R03919, EC 1.11.1.21). Catalysed by catalase-peroxidase: TH3_01005.
- Itaconate <=> Itaconyl-CoA. ATP + Itaconate + CoA <=> ADP + Orthophosphate + Itaconyl-CoA (R02404, EC 6.2.1.5). Catalysed by succinyl-CoA synthetase alpha subunit: TH3_01295; succinyl-CoA synthetase beta subunit: TH3_01300.
- Glycerone phosphate <=> Methylglyoxal. Glycerone phosphate <=> Methylglyoxal + Orthophosphate (R01016, EC 4.2.3.3). Catalysed by methylglyoxal synthase: TH3_01265.
- 2-Deoxy-5-keto-D-gluconic acid 6-phosphate <=> 2-Deoxy-5-keto-D-gluconic acid. 2-Deoxy-5-keto-D-gluconic acid + ATP <=> 2-Deoxy-5-keto-D-gluconic acid 6-phosphate + ADP (R05661, EC 2.7.1.92). Catalysed by 5-dehydro-2-deoxygluconokinase: TH3_14095.
- D-Fructose 6-phosphate <=> D-Fructose 1,6-bisphosphate. Diphosphate + D-Fructose 6-phosphate <=> Orthophosphate + D-Fructose 1,6-bisphosphate (R00764, EC 2.7.1.90). Catalysed by ATP-dependent phosphofructokinase / diphosphate-dependent phosphofructokinase: TH3_14620.
- D-Ribulose 5-phosphate <=> D-Ribulose. ATP + D-Ribulose <=> ADP + D-Ribulose 5-phosphate (R01526, EC 2.7.1.47). Catalysed by D-ribulokinase: TH3_13640.
- GTP <=> GMP. GTP + H2O <=> GMP + Diphosphate (R00426, EC 3.6.1.9). Catalysed by nucleoside triphosphate diphosphatase: TH3_09865.
- GTP <=> Guanosine 3'-diphosphate 5'-triphosphate. ATP + GTP <=> AMP + Guanosine 3'-diphosphate 5'-triphosphate (R00429, EC 2.7.6.5). Catalysed by GTP diphosphokinase / guanosine-3',5'-bis(diphosphate) 3'-diphosphatase: TH3_10220, TH3_19995.
- Guanosine 3'-diphosphate 5'-triphosphate <=> Guanosine 3',5'-bis(diphosphate). Guanosine 3'-diphosphate 5'-triphosphate + H2O <=> Guanosine 3',5'-bis(diphosphate) + Orthophosphate (R03409, EC 3.6.1.11, 3.6.1.40). Catalysed by exopolyphosphatase / guanosine-5'-triphosphate,3'-diphosphate pyrophosphatase: TH3_05480, TH3_06525.
- Guanosine 3',5'-bis(diphosphate) <=> GDP. Guanosine 3',5'-bis(diphosphate) + H2O <=> GDP + Diphosphate (R00336, EC 3.1.7.2). Catalysed by GTP diphosphokinase / guanosine-3',5'-bis(diphosphate) 3'-diphosphatase: TH3_10220, TH3_19995.
- GDP <=> GTP. GTP + Pyruvate <=> GDP + Phosphoenolpyruvate (R00430, EC 2.7.1.40). Catalysed by pyruvate kinase: TH3_07860.
- GTP <=> 3',5'-Cyclic GMP. GTP <=> 3',5'-Cyclic GMP + Diphosphate (R00434, EC 4.6.1.1). Catalysed by adenylate cyclase: TH3_00425, TH3_03005, TH3_03290, TH3_08490, TH3_08495, TH3_12640, TH3_14535, TH3_16375, TH3_19570, TH3_20805.
- Guanine <=> GMP. GMP + Diphosphate <=> Guanine + 5-Phospho-alpha-D-ribose 1-diphosphate (R01229, EC 2.4.2.22, 2.4.2.8). Catalysed by hypoxanthine phosphoribosyltransferase: TH3_11185; xanthine phosphoribosyltransferase: TH3_00630.
- Xanthine <=> Xanthosine 5'-phosphate. Xanthosine 5'-phosphate + Diphosphate <=> Xanthine + 5-Phospho-alpha-D-ribose 1-diphosphate (R02142, EC 2.4.2.22, 2.4.2.8). Catalysed by hypoxanthine phosphoribosyltransferase: TH3_11185; xanthine phosphoribosyltransferase: TH3_00630.
- Xanthosine 5'-phosphate <=> Xanthosine. Xanthosine 5'-phosphate + H2O <=> Xanthosine + Orthophosphate (R02719, EC 3.1.3.5). Catalysed by 5'/3'-nucleotidase: surE; 5'-nucleotidase / UDP-sugar diphosphatase: TH3_09130.
- Xanthosine <=> Xanthine. Xanthosine + Orthophosphate <=> Xanthine + alpha-D-Ribose 1-phosphate (R02297, EC 2.4.2.1). Catalysed by purine-nucleoside phosphorylase: TH3_09175.
- dGTP <=> dGMP. dGTP + H2O <=> dGMP + Diphosphate (R01855, EC 3.6.1.-). Catalysed by XTP/dITP diphosphohydrolase: TH3_19750.
- dGTP <=> Deoxyguanosine. dGTP + H2O <=> Deoxyguanosine + Triphosphate (R01856, EC 3.1.5.1). Catalysed by dGTPase: TH3_02805, TH3_03350.
- Deoxyguanosine <=> dGMP. dGMP + H2O <=> Deoxyguanosine + Orthophosphate (R01968, EC 3.1.3.5, 3.1.3.89). Catalysed by 5'/3'-nucleotidase: surE; 5'-nucleotidase: TH3_00755; 5'-nucleotidase / UDP-sugar diphosphatase: TH3_09130.
- Deoxyguanosine <=> Guanine. Deoxyguanosine + Orthophosphate <=> Guanine + 2-Deoxy-D-ribose 1-phosphate (R01969, EC 2.4.2.1). Catalysed by purine-nucleoside phosphorylase: TH3_09175.
- Dihydrofolate <=> Folate. Dihydrofolate + NAD+ <=> Folate + NADH + H+ (R02235, EC 1.5.1.3). Catalysed by dihydrofolate reductase: TH3_05280.
- Folate <=> Tetrahydrofolate. Tetrahydrofolate + 2 NAD+ <=> Folate + 2 NADH + 2 H+ (R00937, EC 1.5.1.3). Catalysed by dihydrofolate reductase: TH3_05280.
- Tetrahydrofolate <=> 10-Formyltetrahydrofolate. 10-Formyltetrahydrofolate + H2O <=> Formate + Tetrahydrofolate (R00944, EC 3.5.1.10). Catalysed by formyltetrahydrofolate deformylase: TH3_00665, TH3_12985.
- Folinic acid <=> 5,10-Methenyltetrahydrofolate. ATP + Folinic acid + H+ <=> ADP + Orthophosphate + 5,10-Methenyltetrahydrofolate (R02301, EC 6.3.3.2). Catalysed by 5-formyltetrahydrofolate cyclo-ligase: TH3_05470.
- Tetrahydrofolate <=> 10-Formyltetrahydrofolate. L-Methionyl-tRNA + 10-Formyltetrahydrofolate <=> Tetrahydrofolate + N-Formylmethionyl-tRNA (R03940, EC 2.1.2.9). Catalysed by methionyl-tRNA formyltransferase: TH3_00275.
- Tetrahydrofolate <=> 5,10-Methenyltetrahydrofolate. 5'-Phosphoribosylglycinamide + 5,10-Methenyltetrahydrofolate + H2O <=> 5'-Phosphoribosyl-N-formylglycinamide + Tetrahydrofolate (R04326, EC 2.1.2.2). Catalysed by phosphoribosylglycinamide formyltransferase 1: TH3_06460.
- Folate <=> Tetrahydrofolate. Tetrahydrofolate + 2 NADP+ <=> Folate + 2 NADPH + 2 H+ (R00940, EC 1.5.1.3). Catalysed by dihydrofolate reductase: TH3_05280.

This pathway is Metabolic pathways - Thalassospira xiamenensis.
KEGG pathway txi01100
